One subsystem of SRR9275217.asm1 (Gibbons-Lab/2021_microbiome_course_data), a genome-scale metabolic model of an organism or community that the file does not name: 3 reactions and 3 genes.
The model file names no subsystems; reactions are grouped by the subsystem or pathway that their identifiers have in BiGG, VMH, KEGG or MetaCyc, so a group may be only a fragment of its pathway.

1. 1,3-propanediol dehydrogenase, EC 1.1.1.202
   3-Hydroxypropanal + H+ + Nicotinamide adenine dinucleotide - reduced <-> 1,3-Propanediol + Nicotinamide adenine dinucleotide  (cytosol)
   Genes: k141_215_98

2. Fumarate reductase / succinate dehydrogenase (irreversible) (periplasmic, membrane potential dissipating)
   2 H+ [periplasm] + Menaquinone 8 [cytosol] + Succinate [cytosol] -> Fumarate [cytosol] + 2 H+ [cytosol] + Menaquinol 8 [cytosol]
   Genes: k141_99_27

3. Pyruvate,phosphate dikinase., EC 2.7.9.1
   ATP + Phosphate + Pyruvate -> AMP + H+ + Phosphoenolpyruvate + Diphosphate  (cytosol)
   Genes: k141_423_119

Subsystem: Central Metabolism